modelManoli (SBGlab/Plastic_degradation_FLYCOP_II): Fatty Acid Metabolism
Organism: Pseudomonas putida KT2440
133 reactions and 12 genes.
The model file names no subsystems; reactions are grouped by the subsystem or pathway that their identifiers have in BiGG, VMH, KEGG or MetaCyc, so a group may be only a fragment of its pathway.

1. acyl CoA dehydrogenase acyl CoA dehydrogenase oleicyl CoA C181d9
   FAD + Octadecenoyl CoA n C181CoA <-> FADH2 + trans cis octadeca 2 9 dienoyl CoA  (cytosol)
   Genes: PP_1893

2. 3 hydroxyacyl CoA dehydratase 3 hydroxy 9Z octadecenyl CoA
   S 3 hydroxy 9Z octadecenyl CoA <-> H2O + trans cis octadeca 2 9 dienoyl CoA  (cytosol)
   Genes: PP_2136 or PP_2217

3. 3 hydroxyacyl CoA dehydratase 3 hydroxy 11Z octadecenyl CoA
   3 hydroxy 11Z octadecenyl CoA <-> H2O + trans cis octadeca 2 11 dienoyl CoA  (cytosol)
   Genes: PP_2136 or PP_2217

4. acyl CoA dehydrogenase vaccenyl CoA
   FAD + vaccenyl coenzyme A <-> FADH2 + trans cis octadeca 2 11 dienoyl CoA  (cytosol)
   Genes: PP_1893

5. 3 hydroxyacyl CoA dehydratase 3 hydroxy 9Z hexadecenyl CoA
   S 3 hydroxy 9Z hexadecenyl CoA <-> H2O + trans cis hexadeca 2 9 dienoyl CoA  (cytosol)
   Genes: PP_2136 or PP_2217

6. acyl CoA dehydrogenase cis hexadec 9 enoyl CoA
   FAD + Hexadecenoyl CoA n C161CoA <-> FADH2 + trans cis hexadeca 2 9 dienoyl CoA  (cytosol)
   Genes: PP_1893

7. 3 hydroxyacyl CoA dehydratase 3 hydroxy 7Z tetradecenyl CoA
   S 3 hydroxy 7Z tetradecenyl CoA <-> H2O + trans cis tetradeca 2 7 dienoyl CoA  (cytosol)
   Genes: PP_2136 or PP_2217

8. acyl CoA dehydrogenase cis tetradec 7 enoyl CoA
   FAD + Tetradecenoyl CoA n C141CoA <-> FADH2 + trans cis tetradeca 2 7 dienoyl CoA  (cytosol)
   Genes: PP_1893

9. 3 hydroxyacyl CoA dehydratase 3 hydroxy 5Z dodedecenyl CoA
   S 3 hydroxy 5Z dodedecenyl CoA <-> H2O + trans cis dodedeca 2 5 dienoyl CoA  (cytosol)
   Genes: PP_2136 or PP_2217

10. acyl CoA dehydrogenase cis dodedec 5 enoyl CoA C121d5
   FAD + cis dodedec 5 enoyl CoA <-> FADH2 + trans cis dodedeca 2 5 dienoyl CoA  (cytosol)
   Genes: PP_1893

11. 3 hydroxyacyl CoA dehydratase 3 hydroxy 7Z hexadecenyl CoA
   S 3 hydroxy 7Z hexadecenyl CoA <-> H2O + trans cis hexadeca 2 7 dienoyl CoA  (cytosol)
   Genes: PP_2136 or PP_2217

12. acyl CoA dehydrogenase cis hexadec 7 enoyl CoA
   FAD + cis hexadec 7 enoyl CoA <-> FADH2 + trans cis hexadeca 2 7 dienoyl CoA  (cytosol)
   Genes: PP_1893

13. 3 hydroxyacyl CoA dehydratase 3 hydroxy 5Z tetradecenyl CoA
   S 3 hydroxy 5Z tetradecenyl CoA <-> H2O + trans cis tetradeca 2 5 dienoyl CoA  (cytosol)
   Genes: PP_2136 or PP_2217

14. acyl CoA dehydrogenase cis tetradec 5 enoyl CoA
   FAD + cis tetradec 5 enoyl CoATetradecenoyl CoA n C141d5CoA <-> FADH2 + trans cis tetradeca 2 5 dienoyl CoA  (cytosol)
   Genes: PP_1893

15. 3 hydroxyacyl CoA dehydratase 3 hydroxy 6Z octadecenyl CoA
   S 3 hydroxy 6Z octadecenyl CoA <-> H2O + trans cis octadeca 2 6 dienoyl CoA  (cytosol)
   Genes: PP_2136 or PP_2217

16. acyl CoA dehydrogenase petroselenyl CoA
   FAD + petroselenic coenzyme A <-> FADH2 + trans cis octadeca 2 6 dienoyl CoA  (cytosol)
   Genes: PP_1893

17. 3 hydroxyacyl CoA dehydratase 3 hydroxy 4Z hexadecenyl CoA
   S 3 hydroxy 4Z hexadecenyl CoA <-> H2O + trans cis hexadeca 2 4 dienoyl CoA  (cytosol)
   Genes: PP_2136 or PP_2217

18. acyl CoA dehydrogenase cis hexadec 4 enoyl CoA
   FAD + cis hexadec 4 enoyl CoA <-> FADH2 + trans cis hexadeca 2 4 dienoyl CoA  (cytosol)
   Genes: PP_1893

19. 3 hydroxyacyl CoA dehydratase 3 hydroxy 9Z 12Z octadec dienyl CoA
   S 3 hydroxy 9Z 12Z octadecedienyl CoA <-> H2O + trans cis cis octadeca 2 9 12 trienoyl CoA  (cytosol)
   Genes: PP_2136 or PP_2217

20. acyl CoA dehydrogenase linoleic coenzyme A
   FAD + linoleic coenzyme A <-> FADH2 + trans cis cis octadeca 2 9 12 trienoyl CoA  (cytosol)
   Genes: PP_1893

21. 3 hydroxyacyl CoA dehydratase 3 hydroxy 7Z 10Z hexadec dienyl CoA
   S 3 hydroxy 7Z 10Z hexadecedienyl CoA <-> H2O + trans cis cis hexadeca 2 7 10 trienoyl CoA  (cytosol)
   Genes: PP_2136 or PP_2217

22. acyl CoA dehydrogenase cis cis hexadec 7 10 dienoyl CoA
   FAD + cis cis hexadec 7 10 dienoyl CoA <-> FADH2 + trans cis cis hexadeca 2 7 10 trienoyl CoA  (cytosol)
   Genes: PP_1893

23. 3 hydroxyacyl CoA dehydratase 3 hydroxy 5Z 8Z tetradec dienyl CoA
   S 3 hydroxy 5Z 8Z tetradecedienyl CoA <-> H2O + trans cis cis tetradec 2 5 8 trienoyl CoA  (cytosol)
   Genes: PP_2136 or PP_2217

24. acyl CoA dehydrogenase cis cis tetradec 5 8 dienoyl CoA
   FAD + cis cis tetradec 5 8 dienoyl CoA <-> FADH2 + trans cis cis tetradec 2 5 8 trienoyl CoA  (cytosol)
   Genes: PP_1893

25. 3 hydroxyacyl CoA dehydratase 3 hydroxy 6Z dodedecenyl CoA
   S 3 hydroxy 6Z dodedecenyl CoA <-> H2O + trans cis dodedec 2 6 dienoyl CoA  (cytosol)
   Genes: PP_2136 or PP_2217

26. 3 hydroxyacyl CoA dehydratase 3 hydroxy 4Z decenyl CoA
   3 Hydroxy 4Z decenoyl CoA <-> H2O + 2 trans 4 cis decadienoyl CoA  (cytosol)
   Genes: PP_2136 or PP_2217

27. 2 4 dienoyl CoA reductase
   H + Nicotinamide adenine dinucleotide phosphate reduced + 2 trans 4 cis decadienoyl CoA -> NADP+ + trans Dec 2 enoyl CoA  (cytosol)
   Genes: PP_2008

28. acyl CoA dehydrogenase 4 cis decenoyl CoA
   FAD + 4 cis decenoyl CoA <-> 2 trans 4 cis decadienoyl CoA + FADH2  (cytosol)
   Genes: PP_1893

29. 3 hydroxyacyl CoA dehydrogenase 3 oxo 11Z octadecenyl CoA
   NAD+ + 3 hydroxy 11Z octadecenyl CoA -> H + Nicotinamide adenine dinucleotide reduced + 3 oxo 11Z octadecenyl CoA  (cytosol)
   Genes: PP_2214 or PP_2136

30. acetyl CoA C acyltransferase cis hexadec 9 enoyl CoA
   Coenzyme_A + 3 oxo 11Z octadecenyl CoA -> Acetyl_CoA + Hexadecenoyl CoA n C161CoA  (cytosol)
   Genes: PP_2137 or PP_2215

31. 3 hydroxyacyl CoA dehydrogenase 3 oxo 9Z hexadecenyl CoA
   NAD+ + S 3 hydroxy 9Z hexadecenyl CoA -> H + Nicotinamide adenine dinucleotide reduced + 3 oxo 9Z hexadecenyl CoA  (cytosol)
   Genes: PP_2214 or PP_2136

32. acetyl CoA C acyltransferase cis tetradec 7 enoyl CoA
   Coenzyme_A + 3 oxo 9Z hexadecenyl CoA -> Acetyl_CoA + Tetradecenoyl CoA n C141CoA  (cytosol)
   Genes: PP_2137 or PP_2215

33. 3 hydroxyacyl CoA dehydrogenase 3 oxo 7Z tetradecenyl CoA
   NAD+ + S 3 hydroxy 7Z tetradecenyl CoA -> H + Nicotinamide adenine dinucleotide reduced + 3 oxo 7Z tetradecenyl CoA  (cytosol)
   Genes: PP_2214 or PP_2136

34. acetyl CoA C acyltransferase cis dodedec 5 enoyl CoA C121d5
   Coenzyme_A + 3 oxo 7Z tetradecenyl CoA -> Acetyl_CoA + cis dodedec 5 enoyl CoA  (cytosol)
   Genes: PP_2137 or PP_2215

35. 3 hydroxyacyl CoA dehydrogenase 3 oxo 5Z dodedecenyl CoA
   NAD+ + S 3 hydroxy 5Z dodedecenyl CoA -> H + Nicotinamide adenine dinucleotide reduced + 3 oxo 5Z dodedecenyl CoA  (cytosol)
   Genes: PP_2214 or PP_2136

36. acetyl CoA C acyltransferase cis dec 3 enoyl CoA C101d3
   Coenzyme_A + 3 oxo 5Z dodedecenyl CoA -> cis dec 3 enoyl CoAdecenoyl CoA n C101CoA + Acetyl_CoA  (cytosol)
   Genes: PP_2215 or PP_2137

37. decenyl coa cis trans isomerization cis dec 3 enoyl CoA
   cis dec 3 enoyl CoAdecenoyl CoA n C101CoA -> trans Dec 2 enoyl CoA  (cytosol)
   Genes: PP_2136

38. 3 hydroxyacyl CoA dehydrogenase 3 oxo 9Z octadecenyl CoA
   NAD+ + S 3 hydroxy 9Z octadecenyl CoA -> H + Nicotinamide adenine dinucleotide reduced + 3 oxo 9Z octadecenyl CoA  (cytosol)
   Genes: PP_2214 or PP_2136

39. acetyl CoA C acyltransferase cis hexadec 7 enoyl CoA
   Coenzyme_A + 3 oxo 9Z octadecenyl CoA -> Acetyl_CoA + cis hexadec 7 enoyl CoA  (cytosol)
   Genes: PP_2137 or PP_2215

40. 3 hydroxyacyl CoA dehydrogenase 3 oxo 7Z hexadecenyl CoA
   NAD+ + S 3 hydroxy 7Z hexadecenyl CoA -> H + Nicotinamide adenine dinucleotide reduced + 3 oxo 7Z hexadecenyl CoA  (cytosol)
   Genes: PP_2214 or PP_2136

41. acetyl CoA C acyltransferase cis tetradec 5 enoyl CoA
   Coenzyme_A + 3 oxo 7Z hexadecenyl CoA -> Acetyl_CoA + cis tetradec 5 enoyl CoATetradecenoyl CoA n C141d5CoA  (cytosol)
   Genes: PP_2137 or PP_2215

42. 3 hydroxyacyl CoA dehydrogenase 3 oxo 5Z tetradecenyl CoA
   NAD+ + S 3 hydroxy 5Z tetradecenyl CoA -> H + Nicotinamide adenine dinucleotide reduced + 3 oxo 5Z tetradecenyl CoA  (cytosol)
   Genes: PP_2214 or PP_2136

43. acetyl CoA C acyltransferase cis dodedec 3 enoyl CoA C121d3
   Coenzyme_A + 3 oxo 5Z tetradecenyl CoA -> cis dodedec 3 enoyl CoAdodedecenoyl CoA n C121d3CoA + Acetyl_CoA  (cytosol)
   Genes: PP_2137 or PP_2215

44. dodecenyl coa cis trans isomerization cis dodec 3 enoyl CoA
   cis dodedec 3 enoyl CoAdodedecenoyl CoA n C121d3CoA -> trans Dodec 2 enoyl CoA  (cytosol)
   Genes: PP_2136

45. 3 hydroxyacyl CoA dehydrogenase 3 oxo 6Z octadecenyl CoA
   NAD+ + S 3 hydroxy 6Z octadecenyl CoA -> H + Nicotinamide adenine dinucleotide reduced + 3 oxo 6Z octadecenyl CoA  (cytosol)
   Genes: PP_2214 or PP_2136

46. acetyl CoA C acyltransferase cis hexadec 4 enoyl CoA
   Coenzyme_A + 3 oxo 6Z octadecenyl CoA -> Acetyl_CoA + cis hexadec 4 enoyl CoA  (cytosol)
   Genes: PP_2137 or PP_2215

47. 3 hydroxyacyl CoA dehydrogenase 3 oxo 4Z hexadecenyl CoA
   NAD+ + S 3 hydroxy 4Z hexadecenyl CoA -> H + Nicotinamide adenine dinucleotide reduced + 3 oxo 4Z hexadecenyl CoA  (cytosol)
   Genes: PP_2214 or PP_2136

48. acetyl CoA C acyltransferase cis tetradec 2 enoyl CoA
   Coenzyme_A + 3 oxo 4Z hexadecenyl CoA -> Acetyl_CoA + cis tetradec 2 enoyl CoATetradecenoyl CoA n C141 2Z CoA  (cytosol)
   Genes: PP_2137 or PP_2215

49. cis trans enoyl CoA isomerase cis tetradec 2 enoyl CoA
   cis tetradec 2 enoyl CoATetradecenoyl CoA n C141 2Z CoA <-> trans Tetradec 2 enoyl CoA  (cytosol)

50. 3 hydroxyacyl CoA dehydrogenase 3 oxo 9Z 12Z octadec dienyl CoA
   NAD+ + S 3 hydroxy 9Z 12Z octadecedienyl CoA -> H + Nicotinamide adenine dinucleotide reduced + 3 oxo 9Z 12Z octadec dienyl CoA  (cytosol)
   Genes: PP_2214 or PP_2136

51. acetyl CoA C acyltransferase cis cis hexadec 7 10 dienoyl CoA
   Coenzyme_A + 3 oxo 9Z 12Z octadec dienyl CoA -> Acetyl_CoA + cis cis hexadec 7 10 dienoyl CoA  (cytosol)
   Genes: PP_2137 or PP_2215

52. 3 hydroxyacyl CoA dehydrogenase 3 oxo 7Z 10Z hexadec dienyl CoA
   NAD+ + S 3 hydroxy 7Z 10Z hexadecedienyl CoA -> H + Nicotinamide adenine dinucleotide reduced + 3 oxo 7Z 10Z hexadec dienyl CoA  (cytosol)
   Genes: PP_2214 or PP_2136

53. acetyl CoA C acyltransferase cis cis tetradec 5 8 dienoyl CoA
   Coenzyme_A + 3 oxo 7Z 10Z hexadec dienyl CoA -> Acetyl_CoA + cis cis tetradec 5 8 dienoyl CoA  (cytosol)
   Genes: PP_2137 or PP_2215

54. 3 hydroxyacyl CoA dehydrogenase 3 oxo 5Z 8Z tetradec dienyl CoA
   NAD+ + S 3 hydroxy 5Z 8Z tetradecedienyl CoA -> H + Nicotinamide adenine dinucleotide reduced + 3 oxo 5Z 8Z tetradec dienyl CoA  (cytosol)
   Genes: PP_2214 or PP_2136

55. acetyl CoA C acyltransferase cis cis dodedec 3 6 dienoyl CoA
   Coenzyme_A + 3 oxo 5Z 8Z tetradec dienyl CoA -> cis cis dodedec 3 6 dienoyl CoA + Acetyl_CoA  (cytosol)
   Genes: PP_2137 or PP_2215

56. cis trans isomerization cis trans isomerization 3Z 6Z dodec dienoyl CoA
   cis cis dodedec 3 6 dienoyl CoA -> trans cis dodedec 2 6 dienoyl CoA  (cytosol)
   Genes: PP_2136

57. 3 hydroxyacyl CoA dehydrogenase 3 oxo 6Z dodedecenyl CoA
   NAD+ + S 3 hydroxy 6Z dodedecenyl CoA -> H + Nicotinamide adenine dinucleotide reduced + 3 oxo 6Z dodedecenyl CoA  (cytosol)
   Genes: PP_2214 or PP_2136

58. acetyl CoA C acyltransferase 4 cis decenoyl CoA
   Coenzyme_A + 3 oxo 6Z dodedecenyl CoA -> Acetyl_CoA + 4 cis decenoyl CoA  (cytosol)
   Genes: PP_2137 or PP_2215

59. 3 hydroxyacyl CoA dehydrogenase 3 oxo 4Z decenyl CoA
   NAD+ + 3 Hydroxy 4Z decenoyl CoA -> H + Nicotinamide adenine dinucleotide reduced + 3 oxo 4Z decenoyl CoA  (cytosol)
   Genes: PP_2214 or PP_2136

60. triacylglycerol lipase extracellular hexadecanoate
   H2O + Triacylglycerol hexadecanoate -> H + 1 2 Diacyl sn glycerol dihexadecanoyl n C160 + Hexadecanoate n C160  (extracellular space)
   Genes: PP_4854

61. Diacyl sn glycerol lipase extracellular hexadecanoate
   1 2 Diacyl sn glycerol dihexadecanoyl n C160 + H2O -> H + 1 Acyl sn glycerol hexadecanoate + Hexadecanoate n C160  (extracellular space)
   Genes: PP_4854

62. acylglycerol lipase extracellular hexadecanoate
   H2O + 1 Acyl sn glycerol hexadecanoate -> H + Hexadecanoate n C160 + Glycerol  (extracellular space)
   Genes: PP_4854

63. triacylglycerol lipase extracellular octadecanoate
   H2O + Triacylglycerol octadecanoate -> H + 1 2 Diacyl sn glycerol dioctadecanoyl n C180 + octadecanoate n C180  (extracellular space)
   Genes: PP_4854

64. Diacyl sn glycerol lipase extracellular octadecanoate
   H2O + 1 2 Diacyl sn glycerol dioctadecanoyl n C180 -> H + 1 Acyl sn glycerol octadecanoate + octadecanoate n C180  (extracellular space)
   Genes: PP_4854

65. acylglycerol lipase extracellular octadecanoate
   H2O + 1 Acyl sn glycerol octadecanoate -> H + octadecanoate n C180 + Glycerol  (extracellular space)
   Genes: PP_4854

66. triacylglycerol lipase extracellular nC181d9
   H2O + Triacylglycerol nC181d9 -> H + 1 2 Diacyl sn glycerol nC181d9 + octadecenoate n C181  (extracellular space)
   Genes: PP_4854

67. Diacyl sn glycerol lipase extracellular nC181d9
   H2O + 1 2 Diacyl sn glycerol nC181d9 -> H + 1 Acyl sn glycerol nC181d9 + octadecenoate n C181  (extracellular space)
   Genes: PP_4854

68. acylglycerol lipase extracellular nC181d9
   H2O + 1 Acyl sn glycerol nC181d9 -> H + octadecenoate n C181 + Glycerol  (extracellular space)
   Genes: PP_4854

69. triacylglycerol lipase extracellular nC181d9d12
   H2O + Triacylglycerol nC182d9d12 -> H + 1 2 Diacyl sn glycerol nC182d9d12 + linoleic acid all cis C182 n 6  (extracellular space)
   Genes: PP_4854

70. Diacyl sn glycerol lipase extracellular nC181d9d12
   H2O + 1 2 Diacyl sn glycerol nC182d9d12 -> H + 1 Acyl sn glycerol nC182d9d12 + linoleic acid all cis C182 n 6  (extracellular space)
   Genes: PP_4854

71. acylglycerol lipase extracellular nC181d9d12
   H2O + 1 Acyl sn glycerol nC182d9d12 -> H + linoleic acid all cis C182 n 6 + Glycerol  (extracellular space)
   Genes: PP_4854

72. acyl CoA dehydrogenase heptanoyl CoA
   FAD + Heptanoyl_CoA <-> FADH2 + Hep 2 enoyl CoA  (cytosol)
   Genes: PP_1893

73. 3 hydroxyacyl CoA dehydratase 3 hydroxyheptanoyl CoA
   H2O + Hep 2 enoyl CoA <-> 3 Hydroxyheptanoyl CoA  (cytosol)
   Genes: PP_2136 or PP_2217

74. 3 hydroxyacyl CoA dehydrogenase 3 oxoheptaryl CoA
   NAD+ + 3 Hydroxyheptanoyl CoA -> H + Nicotinamide adenine dinucleotide reduced + 3 oxoheptanoyl CoA  (cytosol)
   Genes: PP_2136 or PP_2214

75. acetyl CoA C acyltransferase 3 oxoheptaryl CoA
   Coenzyme_A + 3 oxoheptanoyl CoA -> Acetyl_CoA + Pentanoyl_CoA  (cytosol)
   Genes: PP_2137 or PP_2215

76. fatty acid CoA thioesterase pentanoate
   H2O + Pentanoyl_CoA -> H + Coenzyme_A + Pentanoate  (cytosol)
   Genes: PP_4762

77. fatty acid CoA ligase octadecenoate transport via vectoral Co A coupling
   ATP [cytosol] + H [periplasm] + Coenzyme_A [cytosol] + vaccenic_acid [periplasm] -> H [cytosol] + AMP [cytosol] + Diphosphate [cytosol] + vaccenyl coenzyme A [cytosol]
   Genes: PP_4549 or PP_4550 or PP_2213

78. fatty acid CoA ligase petroselenic acid transport via vectoral Co A coupling
   ATP [cytosol] + H [periplasm] + Coenzyme_A [cytosol] + petroselaidic_acid [periplasm] -> H [cytosol] + AMP [cytosol] + Diphosphate [cytosol] + petroselenic coenzyme A [cytosol]
   Genes: PP_4549 or PP_4550 or PP_2213

79. fatty acid CoA ligase linoleic acid transport via vectoral Co A coupling
   ATP [cytosol] + H [periplasm] + Coenzyme_A [cytosol] + linoleic acid all cis C182 n 6 [periplasm] -> H [cytosol] + AMP [cytosol] + Diphosphate [cytosol] + linoleic coenzyme A [cytosol]
   Genes: PP_4549 or PP_4550 or PP_2213

80. fatty acid CoA ligase pentanoate
   ATP + Coenzyme_A + Pentanoate -> AMP + Diphosphate + Pentanoyl_CoA  (cytosol)
   Genes: PP_4549 or PP_4550

81. fatty acid CoA ligase hexanoate
   ATP + Coenzyme_A + Hexanoate n C60 -> AMP + Diphosphate + Hexanoyl CoA n C60CoA  (cytosol)
   Genes: PP_4549 or PP_4550

82. fatty acid CoA ligase heptanoate transport via vectoral Co A coupling
   ATP [cytosol] + H [periplasm] + Coenzyme_A [cytosol] + heptanoate [periplasm] -> H [cytosol] + AMP [cytosol] + Diphosphate [cytosol] + Heptanoyl_CoA [cytosol]
   Genes: PP_2213 or PP_4549 or PP_4550

83. fatty acid CoA thioesterase heptanoate
   H2O + Heptanoyl_CoA -> H + Coenzyme_A + heptanoate  (cytosol)
   Genes: PP_4762

84. fatty acid CoA ligase nonanoic acid
   ATP + Coenzyme_A + Nonanoate -> AMP + Diphosphate + Nonanoyl_CoA  (cytosol)
   Genes: PP_4549 or PP_4550

85. acyl CoA dehydrogenase nonanoyl CoA
   FAD + Nonanoyl_CoA <-> FADH2 + nona 2 enoyl CoA  (cytosol)
   Genes: PP_1893

86. 3 hydroxyacyl CoA dehydratase 3 hydroxynonanoyl CoA
   H2O + nona 2 enoyl CoA <-> 3 Hydroxynonanoyl CoA  (cytosol)
   Genes: PP_2217 or PP_2136

87. 3 hydroxyacyl CoA dehydrogenase 3 oxononaryl CoA
   NAD+ + 3 Hydroxynonanoyl CoA -> H + Nicotinamide adenine dinucleotide reduced + 3 Oxononanoyl CoA  (cytosol)
   Genes: PP_2136 or PP_2214

88. acetyl CoA C acyltransferase 3 oxononaryl CoA
   Coenzyme_A + 3 Oxononanoyl CoA -> Acetyl_CoA + Heptanoyl_CoA  (cytosol)
   Genes: PP_2137 or PP_2215

89. fatty acid CoA thioesterase nonanoate
   H2O + Nonanoyl_CoA -> H + Coenzyme_A + Nonanoate  (cytosol)
   Genes: PP_4762

90. fatty acid CoA ligase nonanoic acid transport via vectoral Co A coupling
   ATP [cytosol] + H [periplasm] + Coenzyme_A [cytosol] + Nonanoate [periplasm] -> H [cytosol] + AMP [cytosol] + Diphosphate [cytosol] + Nonanoyl_CoA [cytosol]
   Genes: PP_2213 or PP_4549 or PP_4550

91. fatty acid CoA ligase Phenyl decanoate transport via vectoral Co A coupling
   ATP [cytosol] + H [periplasm] + Coenzyme_A [cytosol] + 10 Phenyldecanoic acid [periplasm] -> H [cytosol] + AMP [cytosol] + Diphosphate [cytosol] + Phenyl Decanoyl CoA Phe C100CoA [cytosol]
   Genes: PP_4549 or PP_4550 or PP_2213

92. acyl CoA dehydrogenase Phenyldecanoyl CoA
   FAD + Phenyl Decanoyl CoA Phe C100CoA <-> FADH2 + Phenyl deca 2 enoyl CoA  (cytosol)
   Genes: PP_1893

93. 3 hydroxyacyl CoA dehydratase 3 hydroxyphenyldecanoyl CoA
   H2O + Phenyl deca 2 enoyl CoA <-> 3 Hydroxyphenyldecanoyl CoA  (cytosol)
   Genes: PP_2136 or PP_2217

94. 3 hydroxyacyl CoA dehydrogenase 3 oxophenydecanoyl CoA
   NAD+ + 3 Hydroxyphenyldecanoyl CoA -> H + Nicotinamide adenine dinucleotide reduced + 3 Oxophenyldecanoyl CoA  (cytosol)
   Genes: PP_2136

95. acetyl CoA C acyltransferase 3 oxophenyldecanoyl CoA
   Coenzyme_A + 3 Oxophenyldecanoyl CoA -> Acetyl_CoA + Phenyl Octanoyl CoA Phe C80CoA  (cytosol)
   Genes: PP_2137

96. acyl CoA dehydrogenase Phenyloctanoyl CoA
   FAD + Phenyl Octanoyl CoA Phe C80CoA <-> FADH2 + Phenyl octa 2 enoyl CoA  (cytosol)
   Genes: PP_1893

97. 3 hydroxyacyl CoA dehydratase 3 hydroxyphenyloctanoyl CoA
   H2O + Phenyl octa 2 enoyl CoA <-> 3 Hydroxyphenyloctanoyl CoA  (cytosol)
   Genes: PP_2217 or PP_2136

98. 3 hydroxyacyl CoA dehydrogenase 3 oxophenyoctanoyl CoA
   NAD+ + 3 Hydroxyphenyloctanoyl CoA -> H + Nicotinamide adenine dinucleotide reduced + 3 Oxophenyloctanoyl CoA  (cytosol)
   Genes: PP_2136

99. acetyl CoA C acyltransferase 3 oxophenyloctanoyl CoA
   Coenzyme_A + 3 Oxophenyloctanoyl CoA -> Acetyl_CoA + Phenyl Hexanoyl CoA Phe C160CoA  (cytosol)
   Genes: PP_2137

100. acyl CoA dehydrogenase Phenylhexanoyl CoA
   FAD + Phenyl Hexanoyl CoA Phe C160CoA <-> FADH2 + Phenyl hexa 2 enoyl CoA  (cytosol)
   Genes: PP_1893

101. 3 hydroxyacyl CoA dehydratase 3 hydroxyphenylhexanoyl CoA
   H2O + Phenyl hexa 2 enoyl CoA <-> 3 Hydroxyphenylhexanoyl CoA  (cytosol)
   Genes: PP_2217 or PP_2136

102. 3 hydroxyacyl CoA dehydrogenase 3 oxophenyhexanoyl CoA
   NAD+ + 3 Hydroxyphenylhexanoyl CoA -> H + Nicotinamide adenine dinucleotide reduced + 3 Oxophenylhexanoyl CoA  (cytosol)
   Genes: PP_2136

103. acetyl CoA C acyltransferase 3 oxophenylhexanoyl CoA
   Coenzyme_A + 3 Oxophenylhexanoyl CoA -> Acetyl_CoA + 4 Phenyl butyryl CoA Phe C4CoA  (cytosol)
   Genes: PP_2137

104. acyl CoA dehydrogenase Phenylbutyryl CoA
   FAD + 4 Phenyl butyryl CoA Phe C4CoA <-> FADH2 + 4 Phenyl but 2 enoyl CoA  (cytosol)
   Genes: PP_1893

105. 3 hydroxyacyl CoA dehydratase 3 hydroxyphenylbutyryl CoA
   H2O + 4 Phenyl but 2 enoyl CoA <-> 3 Hydroxyphenylbutanoyl CoA  (cytosol)
   Genes: PP_2217 or PP_2136

106. 3 hydroxyacyl CoA dehydrogenase 3 oxophenybutyryl CoA
   NAD+ + 3 Hydroxyphenylbutanoyl CoA -> H + Nicotinamide adenine dinucleotide reduced + 3 Oxophenylbutanoyl CoA  (cytosol)
   Genes: PP_2136

107. acetyl CoA C acyltransferase 3 oxophenylbutyryl CoA
   Coenzyme_A + 3 Oxophenylbutanoyl CoA -> Acetyl_CoA + Phenylacetyl_CoA  (cytosol)
   Genes: PP_2137

108. fatty acid CoA ligase Phenyl pentanoate transport via vectoral Co A coupling
   ATP [cytosol] + H [periplasm] + Coenzyme_A [cytosol] + 5 phenylvaleric acid [periplasm] -> H [cytosol] + AMP [cytosol] + Diphosphate [cytosol] + Phenyl Pentanoyl CoA Phe C50CoA [cytosol]
   Genes: PP_4549 or PP_4550 or PP_2213

109. acyl CoA dehydrogenase Phenylpentanoyl CoA
   FAD + Phenyl Pentanoyl CoA Phe C50CoA <-> FADH2 + Phenyl pent 2 enoyl CoA  (cytosol)
   Genes: PP_1893

110. 3 hydroxyacyl CoA dehydratase 3 hydroxyphenylpentanoyl CoA
   H2O + Phenyl pent 2 enoyl CoA <-> 3 Hydroxyphenylpentanoyl CoA  (cytosol)
   Genes: PP_2136 or PP_2217

111. 3 hydroxyacyl CoA dehydrogenase 3 oxophenypentanoyl CoA
   NAD+ + 3 Hydroxyphenylpentanoyl CoA -> H + Nicotinamide adenine dinucleotide reduced + 3 Oxophenylpentanoyl CoA  (cytosol)
   Genes: PP_2136

112. acetyl CoA C acyltransferase 3 oxophenylpentaoyl CoA
   Coenzyme_A + 3 Oxophenylpentanoyl CoA -> Acetyl_CoA + 3 Phenyl propionyl CoA Phe C30 CoA  (cytosol)
   Genes: PP_2137

113. acyl CoA dehydrogenase Phenylpropionyl CoA
   FAD + 3 Phenyl propionyl CoA Phe C30 CoA <-> FADH2 + Cinnamoyl_CoA  (cytosol)
   Genes: PP_1893

114. Cinnamoyl CoA Hydrolase
   H2O + Cinnamoyl_CoA -> H + Coenzyme_A + trans_Cinnamate  (cytosol)

115. fatty acid CoA ligase Phenyl hexanoate transport via vectoral Co A coupling
   ATP [cytosol] + H [periplasm] + Coenzyme_A [cytosol] + 6 Phenylhexanoic acid [periplasm] -> H [cytosol] + AMP [cytosol] + Diphosphate [cytosol] + Phenyl Hexanoyl CoA Phe C160CoA [cytosol]
   Genes: PP_4549 or PP_4550 or PP_2213

116. fatty acid CoA ligase Phenyl heptanoate transport via vectoral Co A coupling
   ATP [cytosol] + H [periplasm] + Coenzyme_A [cytosol] + 7 Phenylheptanoic acid [periplasm] -> H [cytosol] + AMP [cytosol] + Diphosphate [cytosol] + Phenyl Heptanoyl CoA Phe C70CoA [cytosol]
   Genes: PP_4549 or PP_4550 or PP_2213

117. acyl CoA dehydrogenase Phenylheptanoyl CoA
   FAD + Phenyl Heptanoyl CoA Phe C70CoA <-> FADH2 + Phenyl hepta 2 enoyl CoA  (cytosol)
   Genes: PP_1893

118. 3 hydroxyacyl CoA dehydratase 3 hydroxyphenylheptanoyl CoA
   H2O + Phenyl hepta 2 enoyl CoA <-> 3 Hydroxyphenylheptanoyl CoA  (cytosol)
   Genes: PP_2136 or PP_2217

119. 3 hydroxyacyl CoA dehydrogenase 3 oxophenyheptanoyl CoA
   NAD+ + 3 Hydroxyphenylheptanoyl CoA -> H + Nicotinamide adenine dinucleotide reduced + 3 Oxophenylheptanoyl CoA  (cytosol)
   Genes: PP_2136

120. acetyl CoA C acyltransferase 3 oxophenylheptanoyl CoA
   Coenzyme_A + 3 Oxophenylheptanoyl CoA -> Acetyl_CoA + Phenyl Pentanoyl CoA Phe C50CoA  (cytosol)
   Genes: PP_2137

121. fatty acid CoA ligase Phenyl octanoate transport via vectoral Co A coupling
   ATP [cytosol] + H [periplasm] + Coenzyme_A [cytosol] + 8 Phenyloctanoic acid [periplasm] -> H [cytosol] + AMP [cytosol] + Diphosphate [cytosol] + Phenyl Octanoyl CoA Phe C80CoA [cytosol]
   Genes: PP_4549 or PP_4550 or PP_2213

122. fatty acid CoA ligase Phenyl nonanoate transport via vectoral Co A coupling
   ATP [cytosol] + H [periplasm] + Coenzyme_A [cytosol] + 9 Phenylnonanoic acid [periplasm] -> H [cytosol] + AMP [cytosol] + Diphosphate [cytosol] + Phenyl nonanoyl CoA Phe C90CoA [cytosol]
   Genes: PP_4549 or PP_4550 or PP_2213

123. acyl CoA dehydrogenase Phenylnonanoyl CoA
   FAD + Phenyl nonanoyl CoA Phe C90CoA <-> FADH2 + Phenyl nona 2 enoyl CoA  (cytosol)
   Genes: PP_1893

124. 3 hydroxyacyl CoA dehydratase 3 hydroxyphenylnonanoyl CoA
   H2O + Phenyl nona 2 enoyl CoA <-> 3 Hydroxyphenylnonanoyl CoA  (cytosol)
   Genes: PP_2217 or PP_2136

125. 3 hydroxyacyl CoA dehydrogenase 3 oxophenynonanoyl CoA
   NAD+ + 3 Hydroxyphenylnonanoyl CoA -> H + Nicotinamide adenine dinucleotide reduced + 3 Oxophenylnonanoyl CoA  (cytosol)
   Genes: PP_2136

126. acetyl CoA C acyltransferase 3 oxophenylnonanoyl CoA
   Coenzyme_A + 3 Oxophenylnonanoyl CoA -> Acetyl_CoA + Phenyl Heptanoyl CoA Phe C70CoA  (cytosol)
   Genes: PP_2137

127. fatty acid CoA ligase 6 acetylthiohexanoate transport via vectoral Co A coupling
   ATP [cytosol] + H [periplasm] + Coenzyme_A [cytosol] + 6 acetylthiohexanoic acid [periplasm] -> H [cytosol] + AMP [cytosol] + Diphosphate [cytosol] + 6 Acetylthiohexanoyl CoA [cytosol]
   Genes: PP_4549 or PP_4550 or PP_2213

128. acyl CoA dehydrogenase 6 acetylthiohexanoyl CoA
   FAD + 6 Acetylthiohexanoyl CoA <-> FADH2 + 6 acetylthiohex 2 enoyl CoA  (cytosol)
   Genes: PP_1893

129. 3 hydroxyacyl CoA dehydratase 3 hydroxy 6 acetylthiohexanoyl CoA
   H2O + 6 acetylthiohex 2 enoyl CoA <-> 3 Hydroxy 6 acetylthiohexanoyl CoA  (cytosol)
   Genes: PP_2217 or PP_2136

130. 3 hydroxyacyl CoA dehydrogenase 3 oxo 6acetylthiohexanoyl CoA
   NAD+ + 3 Hydroxy 6 acetylthiohexanoyl CoA -> H + Nicotinamide adenine dinucleotide reduced + 3 Oxo 6 acetylthiohexanoyl CoA  (cytosol)
   Genes: PP_2136 or PP_2214

131. acetyl CoA C acyltransferase 3 oxo 6 acetylthiohexanoyl CoA
   Coenzyme_A + 3 Oxo 6 acetylthiohexanoyl CoA -> Acetyl_CoA + 4 Acetylthiobutanoyl CoA  (cytosol)
   Genes: PP_2215 or PP_2137

132. acyl CoA dehydrogenase 4 acetylthiobutanoyl CoA
   FAD + 4 Acetylthiobutanoyl CoA <-> FADH2 + 4 acetylthiobut 2 enoyl CoA  (cytosol)
   Genes: PP_1893

133. 3 hydroxyacyl CoA dehydratase 3 hydroxy 4 acetylthiobutanoyl CoA
   H2O + 4 acetylthiobut 2 enoyl CoA <-> 3 Hydroxy 4 acetylthiobutanyl CoA  (cytosol)
   Genes: PP_2136 or PP_2217